S32_minglc_871_04-11-2021 (andreas-wagner-uzh/community-assembly-2022): One carbon pool by folate
Organism: an organism or community that the file does not name
5 reactions.
The model file names no subsystems; reactions are grouped by the subsystem or pathway that their identifiers have in BiGG, VMH, KEGG or MetaCyc, so a group may be only a fragment of its pathway.

- L-Glutamate + 5-Formyltetrahydrofolate → Tetrahydrofolate + N-Formyl-L-glutamate in the cytosol. 5-Formyltetrahydrofolate:L-glutamate N-formiminotransferase, no gene assigned.
- NADPH + H+ + 5-10-Methylenetetrahydrofolate → NADP + 5mthf in the cytosol. 5-methyltetrahydrofolate:NADP+ oxidoreductase, no gene assigned.
- NADH + H+ + dhf → NAD + Tetrahydrofolate in the cytosol. 5,6,7,8-Tetrahydrofolate:NAD+ oxidoreductase, no gene assigned.
- NAD + dhf ⇌ NADH + H+ + Folate in the cytosol. Dihydrofolate:NAD+ oxidoreductase, no gene assigned.
- H2O + methf + gar → H+ + Tetrahydrofolate + fgam in the cytosol. rxn03005, no gene assigned.